Aminobenzoate degradation in Escherichia coli B7A
Subsystem of AGORA2 Escherichia coli B7A, a genome-scale metabolic model of Escherichia coli B7A, version 2.01. It holds 3 reactions and 3 genes.

1. 4 hydroxybenzoate carboxy lyase phenol forming (4HBZCL)
   4-hydroxybenzoate + H+ ⇌ CO2 + Phenol  (cytosol)
   Genes: L960_RS13165

2. ATP:anthranilate N-adenylyltransferase (AAT)
   anthranilate + ATP ⇌ N-Adenylylanthranilate + Diphosphate  (cytosol)
   Genes: L960_RS10965

3. Acylamide aminohydrolase (BZAMAH), EC 3.5.1.4
   Benzamide + H2O → benzoate + Ammonium  (cytosol)
   Genes: L960_RS10570